Metabolic pathways - Pseudoalteromonas arctica (part 2 of 8)
KEGG pathway part01100
Organism: Pseudoalteromonas arctica (Prokaryotes > Bacteria > other Gammaproteobacteria > Pseudoalteromonas)
Genes are placed on KEGG's reference pathway by orthology. The organism may not use every step.

## De novo purine biosynthesis, PRPP + glutamine => IMP (module M00048, complete in this genome)
(1) 5-Phospho-alpha-D-ribose 1-diphosphate + L-Glutamine <=> 5-Phosphoribosylamine. 5-Phosphoribosylamine + Diphosphate + L-Glutamate <=> L-Glutamine + 5-Phospho-alpha-D-ribose 1-diphosphate + H2O (R01072, EC 2.4.2.14). Catalysed by amidophosphoribosyltransferase: purF (PARC_a1202).
(2) 5-Phosphoribosylamine <=> 5'-Phosphoribosylglycinamide. ATP + 5-Phosphoribosylamine + Glycine <=> ADP + Orthophosphate + 5'-Phosphoribosylglycinamide (R04144, EC 6.3.4.13). Catalysed by phosphoribosylamine---glycine ligase: purD (PARC_a3552).
(3) 5'-Phosphoribosylglycinamide <=> 5'-Phosphoribosyl-N-formylglycinamide. 10-Formyltetrahydrofolate + 5'-Phosphoribosylglycinamide <=> Tetrahydrofolate + 5'-Phosphoribosyl-N-formylglycinamide (R04325, EC 2.1.2.2). Catalysed by phosphoribosylglycinamide formyltransferase 1: purN (PARC_a2590).
(4) 5'-Phosphoribosyl-N-formylglycinamide <=> 2-(Formamido)-N1-(5'-phosphoribosyl)acetamidine. ATP + 5'-Phosphoribosyl-N-formylglycinamide + L-Glutamine + H2O <=> ADP + Orthophosphate + 2-(Formamido)-N1-(5'-phosphoribosyl)acetamidine + L-Glutamate (R04463, EC 6.3.5.3). Catalysed by phosphoribosylformylglycinamidine synthase: purL (PARC_a3129).
(5) 2-(Formamido)-N1-(5'-phosphoribosyl)acetamidine <=> Aminoimidazole ribotide. ATP + 2-(Formamido)-N1-(5'-phosphoribosyl)acetamidine <=> ADP + Orthophosphate + Aminoimidazole ribotide (R04208, EC 6.3.3.1). Catalysed by phosphoribosylformylglycinamidine cyclo-ligase: purM (PARC_a2589).
(6) Aminoimidazole ribotide <=> 5-Carboxyamino-1-(5-phospho-D-ribosyl)imidazole. ATP + Aminoimidazole ribotide + HCO3- <=> ADP + Orthophosphate + 5-Carboxyamino-1-(5-phospho-D-ribosyl)imidazole (R07404, EC 6.3.4.18). Catalysed by 5-(carboxyamino)imidazole ribonucleotide synthase: purK (PARC_a2024).
(7) 5-Carboxyamino-1-(5-phospho-D-ribosyl)imidazole <=> 1-(5-Phospho-D-ribosyl)-5-amino-4-imidazolecarboxylate (R07405, EC 5.4.99.18). Catalysed by 5-(carboxyamino)imidazole ribonucleotide mutase: purE (PARC_a2023).
(8) 1-(5-Phospho-D-ribosyl)-5-amino-4-imidazolecarboxylate <=> 1-(5'-Phosphoribosyl)-5-amino-4-(N-succinocarboxamide)-imidazole. ATP + 1-(5-Phospho-D-ribosyl)-5-amino-4-imidazolecarboxylate + L-Aspartate <=> ADP + Orthophosphate + 1-(5'-Phosphoribosyl)-5-amino-4-(N-succinocarboxamide)-imidazole (R04591, EC 6.3.2.6). Catalysed by phosphoribosylaminoimidazole-succinocarboxamide synthase: purC (PARC_a3451).
(9) 1-(5'-Phosphoribosyl)-5-amino-4-(N-succinocarboxamide)-imidazole <=> 1-(5'-Phosphoribosyl)-5-amino-4-imidazolecarboxamide. 1-(5'-Phosphoribosyl)-5-amino-4-(N-succinocarboxamide)-imidazole <=> Fumarate + 1-(5'-Phosphoribosyl)-5-amino-4-imidazolecarboxamide (R04559, EC 4.3.2.2). Catalysed by adenylosuccinate lyase: purB (PARC_a1818).
(10) 1-(5'-Phosphoribosyl)-5-amino-4-imidazolecarboxamide <=> 1-(5'-Phosphoribosyl)-5-formamido-4-imidazolecarboxamide. 10-Formyltetrahydrofolate + 1-(5'-Phosphoribosyl)-5-amino-4-imidazolecarboxamide <=> Tetrahydrofolate + 1-(5'-Phosphoribosyl)-5-formamido-4-imidazolecarboxamide (R04560, EC 2.1.2.3). Catalysed by phosphoribosylaminoimidazolecarboxamide formyltransferase / IMP cyclohydrolase: purH (PARC_a3550).
(11) 1-(5'-Phosphoribosyl)-5-formamido-4-imidazolecarboxamide <=> IMP. IMP + H2O <=> 1-(5'-Phosphoribosyl)-5-formamido-4-imidazolecarboxamide (R01127, EC 3.5.4.10). Catalysed by phosphoribosylaminoimidazolecarboxamide formyltransferase / IMP cyclohydrolase: purH.

## Heme biosynthesis, plants and bacteria, glutamate => heme (module M00121, complete in this genome)
(1) L-Glutamate <=> L-Glutamyl-tRNA(Glu). tRNA(Glu) + L-Glutamate + ATP <=> L-Glutamyl-tRNA(Glu) + Diphosphate + AMP (R05578, EC 6.1.1.17). Catalysed by glutamyl-tRNA synthetase: gltX (PARC_a0902).
(2) L-Glutamyl-tRNA(Glu) <=> (S)-4-Amino-5-oxopentanoate. L-Glutamyl-tRNA(Glu) + NADPH + H+ <=> (S)-4-Amino-5-oxopentanoate + tRNA(Glu) + NADP+ (R04109, EC 1.2.1.70). Catalysed by glutamyl-tRNA reductase: hemA (PARC_a2671).
(3) (S)-4-Amino-5-oxopentanoate <=> 5-Aminolevulinate. 5-Aminolevulinate <=> (S)-4-Amino-5-oxopentanoate (R02272, EC 5.4.3.8). Catalysed by glutamate-1-semialdehyde 2,1-aminomutase: hemL (PARC_a3004).
(4) 5-Aminolevulinate <=> Porphobilinogen. 2 5-Aminolevulinate <=> Porphobilinogen + 2 H2O (R00036, EC 4.2.1.24). Catalysed by porphobilinogen synthase: hemB (PARC_a0099).
(5) Porphobilinogen <=> Hydroxymethylbilane. 4 Porphobilinogen + H2O <=> Hydroxymethylbilane + 4 Ammonia (R00084, EC 2.5.1.61). Catalysed by hydroxymethylbilane synthase: hemC (PARC_a3830).
(6) Hydroxymethylbilane <=> Uroporphyrinogen III. Hydroxymethylbilane <=> Uroporphyrinogen III + H2O (R03165, EC 4.2.1.75). Catalysed by uroporphyrinogen III methyltransferase / synthase: hemDX (PARC_a3829).
(7) Uroporphyrinogen III <=> Coproporphyrinogen III. Uroporphyrinogen III <=> Coproporphyrinogen III + 4 CO2 (R03197, EC 4.1.1.37). Catalysed by uroporphyrinogen decarboxylase: hemE (PARC_a0148).
(8) Coproporphyrinogen III <=> Protoporphyrinogen IX. Coproporphyrinogen III + Oxygen <=> Protoporphyrinogen IX + 2 CO2 + 2 H2O (R03220, EC 1.3.3.3). Catalysed by coproporphyrinogen III oxidase: hemF (PARC_a0033). Alternatively: Coproporphyrinogen III + 2 S-Adenosyl-L-methionine <=> Protoporphyrinogen IX + 2 CO2 + 2 L-Methionine + 2 5'-Deoxyadenosine (R06895, EC 1.3.98.3). Catalysed by oxygen-independent coproporphyrinogen III oxidase: hemN (PARC_a0386).
(9) Protoporphyrinogen IX <=> Protoporphyrin. Protoporphyrinogen IX + 3 Acceptor <=> Protoporphyrin + 3 Reduced acceptor (R12605, EC 1.3.99.-). Catalysed by protoporphyrinogen IX oxidase: PARC_a3002.
(10) Protoporphyrin <=> Heme. Protoporphyrin + Fe2+ <=> Heme + 2 H+ (R00310, EC 4.98.1.1). Catalysed by protoporphyrin/coproporphyrin ferrochelatase: hemH (PARC_b0112).

## Histidine biosynthesis, PRPP => histidine (module M00026, complete in this genome)
(1) 5-Phospho-alpha-D-ribose 1-diphosphate <=> 1-(5-Phospho-D-ribosyl)-ATP. 1-(5-Phospho-D-ribosyl)-ATP + Diphosphate <=> ATP + 5-Phospho-alpha-D-ribose 1-diphosphate (R01071, EC 2.4.2.17). Catalysed by ATP phosphoribosyltransferase: hisG (PARC_b0752).
(2) 1-(5-Phospho-D-ribosyl)-ATP <=> Phosphoribosyl-AMP. 1-(5-Phospho-D-ribosyl)-ATP + H2O <=> Phosphoribosyl-AMP + Diphosphate (R04035, EC 3.6.1.31). Catalysed by phosphoribosyl-AMP cyclohydrolase / phosphoribosyl-ATP pyrophosphohydrolase: hisIE (PARC_b0742).
(3) Phosphoribosyl-AMP <=> 5-(5-Phospho-D-ribosylaminoformimino)-1-(5-phosphoribosyl)-imidazole-4-carboxamide. Phosphoribosyl-AMP + H2O <=> 5-(5-Phospho-D-ribosylaminoformimino)-1-(5-phosphoribosyl)-imidazole-4-carboxamide (R04037, EC 3.5.4.19). Catalysed by phosphoribosyl-AMP cyclohydrolase / phosphoribosyl-ATP pyrophosphohydrolase: hisIE.
(4) 5-(5-Phospho-D-ribosylaminoformimino)-1-(5-phosphoribosyl)-imidazole-4-carboxamide <=> N-(5'-Phospho-D-1'-ribulosylformimino)-5-amino-1-(5''-phospho-D-ribosyl)-4-imidazolecarboxamide (R04640, EC 5.3.1.16). Catalysed by phosphoribosylformimino-5-aminoimidazole carboxamide ribotide isomerase: hisA (PARC_b0744).
(5) N-(5'-Phospho-D-1'-ribulosylformimino)-5-amino-1-(5''-phospho-D-ribosyl)-4-imidazolecarboxamide <=> D-erythro-1-(Imidazol-4-yl)glycerol 3-phosphate. N-(5'-Phospho-D-1'-ribulosylformimino)-5-amino-1-(5''-phospho-D-ribosyl)-4-imidazolecarboxamide + L-Glutamine <=> D-erythro-1-(Imidazol-4-yl)glycerol 3-phosphate + 1-(5'-Phosphoribosyl)-5-amino-4-imidazolecarboxamide + L-Glutamate (R04558, EC 4.3.2.10). Catalysed by imidazole glycerol-phosphate synthase subunit HisF: hisF (PARC_b0743); imidazole glycerol-phosphate synthase subunit HisH: hisH (PARC_b0746).
(6) D-erythro-1-(Imidazol-4-yl)glycerol 3-phosphate <=> 3-(Imidazol-4-yl)-2-oxopropyl phosphate. D-erythro-1-(Imidazol-4-yl)glycerol 3-phosphate <=> 3-(Imidazol-4-yl)-2-oxopropyl phosphate + H2O (R03457, EC 4.2.1.19). Catalysed by imidazoleglycerol-phosphate dehydratase / histidinol-phosphatase: hisB (PARC_b0747).
(7) 3-(Imidazol-4-yl)-2-oxopropyl phosphate <=> L-Histidinol phosphate. L-Histidinol phosphate + 2-Oxoglutarate <=> 3-(Imidazol-4-yl)-2-oxopropyl phosphate + L-Glutamate (R03243, EC 2.6.1.9). Catalysed by histidinol-phosphate aminotransferase: hisC (PARC_b0749).
(8) L-Histidinol phosphate <=> L-Histidinol. L-Histidinol phosphate + H2O <=> L-Histidinol + Orthophosphate (R03013, EC 3.1.3.15). Catalysed by imidazoleglycerol-phosphate dehydratase / histidinol-phosphatase: hisB.
(9) L-Histidinol <=> L-Histidinal. L-Histidinol + NAD+ <=> L-Histidinal + NADH + H+ (R03012, EC 1.1.1.23). Catalysed by histidinol dehydrogenase: hisD (PARC_b0751).
(10) L-Histidinal <=> L-Histidine. L-Histidinal + H2O + NAD+ <=> L-Histidine + NADH + H+ (R01163, EC 1.1.1.23). Catalysed by histidinol dehydrogenase: hisD.

## Lysine biosynthesis, succinyl-DAP pathway, aspartate => lysine (module M00016, complete in this genome)
(1) L-Aspartate <=> 4-Phospho-L-aspartate. ATP + L-Aspartate <=> ADP + 4-Phospho-L-aspartate (R00480, EC 2.7.2.4). Catalysed by aspartate kinase: lysC (PARC_a1514), lysC (PARC_a3310); bifunctional aspartokinase / homoserine dehydrogenase 1: thrA (PARC_a3159); bifunctional aspartokinase / homoserine dehydrogenase 2: metL (PARC_a0418).
(2) 4-Phospho-L-aspartate <=> L-Aspartate 4-semialdehyde. L-Aspartate 4-semialdehyde + Orthophosphate + NADP+ <=> 4-Phospho-L-aspartate + NADPH + H+ (R02291, EC 1.2.1.11). Catalysed by aspartate-semialdehyde dehydrogenase: asd (PARC_a1192), asd (PARC_b0793).
(3) L-Aspartate 4-semialdehyde <=> (2S,4S)-4-Hydroxy-2,3,4,5-tetrahydrodipicolinate. L-Aspartate 4-semialdehyde + Pyruvate <=> (2S,4S)-4-Hydroxy-2,3,4,5-tetrahydrodipicolinate + H2O (R10147, EC 4.3.3.7). Catalysed by 4-hydroxy-tetrahydrodipicolinate synthase: dapA (PARC_a0195), dapA (PARC_b0603).
(4) (2S,4S)-4-Hydroxy-2,3,4,5-tetrahydrodipicolinate <=> 2,3,4,5-Tetrahydrodipicolinate. 2,3,4,5-Tetrahydrodipicolinate + NAD+ + H2O <=> (2S,4S)-4-Hydroxy-2,3,4,5-tetrahydrodipicolinate + NADH + H+ (R04198, EC 1.17.1.8). Catalysed by 4-hydroxy-tetrahydrodipicolinate reductase: dapB (PARC_a1490). Alternatively: 2,3,4,5-Tetrahydrodipicolinate + NADP+ + H2O <=> (2S,4S)-4-Hydroxy-2,3,4,5-tetrahydrodipicolinate + NADPH + H+ (R04199, EC 1.17.1.8). Catalysed by 4-hydroxy-tetrahydrodipicolinate reductase: dapB.
(5) 2,3,4,5-Tetrahydrodipicolinate <=> N-Succinyl-2-L-amino-6-oxoheptanedioate. Succinyl-CoA + 2,3,4,5-Tetrahydrodipicolinate + H2O <=> CoA + N-Succinyl-2-L-amino-6-oxoheptanedioate (R04365, EC 2.3.1.117). Catalysed by 2,3,4,5-tetrahydropyridine-2,6-dicarboxylate N-succinyltransferase: dapD (PARC_a0194), dapD (PARC_a1239).
(6) N-Succinyl-2-L-amino-6-oxoheptanedioate <=> N-Succinyl-LL-2,6-diaminoheptanedioate. N-Succinyl-LL-2,6-diaminoheptanedioate + 2-Oxoglutarate <=> N-Succinyl-2-L-amino-6-oxoheptanedioate + L-Glutamate (R04475, EC 2.6.1.17). Catalysed by acetylornithine/N-succinyldiaminopimelate aminotransferase: argD (PARC_a0263), argD (PARC_b0660).
(7) N-Succinyl-LL-2,6-diaminoheptanedioate <=> LL-2,6-Diaminoheptanedioate. N-Succinyl-LL-2,6-diaminoheptanedioate + H2O <=> Succinate + LL-2,6-Diaminoheptanedioate (R02734, EC 3.5.1.18). Catalysed by succinyl-diaminopimelate desuccinylase: dapE (PARC_a2327), PARC_a2875.
(8) LL-2,6-Diaminoheptanedioate <=> meso-2,6-Diaminoheptanedioate (R02735, EC 5.1.1.7). Catalysed by diaminopimelate epimerase: dapF (PARC_a3836).
(9) meso-2,6-Diaminoheptanedioate <=> L-Lysine. meso-2,6-Diaminoheptanedioate <=> L-Lysine + CO2 (R00451, EC 4.1.1.20). Catalysed by diaminopimelate decarboxylase: lysA (PARC_a0192), lysA (PARC_a3835).

## Methionine biosynthesis, aspartate => homoserine => methionine (module M00017, complete in this genome)
(1) L-Aspartate <=> 4-Phospho-L-aspartate. Reaction R00480 (lysC, thrA, metL), as in step 1 of module M00016.
(2) 4-Phospho-L-aspartate <=> L-Aspartate 4-semialdehyde. Reaction R02291 (asd), as in step 2 of module M00016.
(3) L-Aspartate 4-semialdehyde <=> L-Homoserine. L-Homoserine + NAD+ <=> L-Aspartate 4-semialdehyde + NADH + H+ (R01773, EC 1.1.1.3). Catalysed by bifunctional aspartokinase / homoserine dehydrogenase 1: thrA; bifunctional aspartokinase / homoserine dehydrogenase 2: metL. Alternatively: L-Homoserine + NADP+ <=> L-Aspartate 4-semialdehyde + NADPH + H+ (R01775, EC 1.1.1.3). Catalysed by bifunctional aspartokinase / homoserine dehydrogenase 1: thrA; bifunctional aspartokinase / homoserine dehydrogenase 2: metL.
(4) L-Homoserine <=> O-Succinyl-L-homoserine. Succinyl-CoA + L-Homoserine <=> CoA + O-Succinyl-L-homoserine (R01777, EC 2.3.1.46). Catalysed by homoserine O-succinyltransferase/O-acetyltransferase: metA (PARC_a2964).
(5) O-Succinyl-L-homoserine <=> L-Cystathionine. O-Succinyl-L-homoserine + L-Cysteine <=> L-Cystathionine + Succinate (R03260, EC 2.5.1.48). Catalysed by cystathionine gamma-synthase: metB (PARC_a0416).
(6) From the product of step 3: L-Homoserine <=> O-Phospho-L-homoserine. ATP + L-Homoserine <=> ADP + O-Phospho-L-homoserine (R01771, EC 2.7.1.39). Catalysed by homoserine kinase: thrB1 (PARC_a3158).
(7) O-Phospho-L-homoserine <=> L-Cystathionine. Reaction R13363. No gene is listed for this step.
(8) L-Cystathionine <=> L-Homocysteine. L-Cystathionine + H2O <=> L-Homocysteine + Ammonia + Pyruvate (R01286, EC 4.4.1.13). Catalysed by cysteine-S-conjugate beta-lyase: metC (PARC_a2560).
(9) L-Homocysteine <=> L-Methionine. 5-Methyltetrahydrofolate + L-Homocysteine <=> Tetrahydrofolate + L-Methionine (R00946, EC 2.1.1.13). Catalysed by 5-methyltetrahydrofolate--homocysteine methyltransferase: metH (PARC_a2962), PARC_a2963. Alternatively: 5-Methyltetrahydropteroyltri-L-glutamate + L-Homocysteine <=> Tetrahydropteroyltri-L-glutamate + L-Methionine (R04405, EC 2.1.1.14). Catalysed by 5-methyltetrahydropteroyltriglutamate--homocysteine methyltransferase: metE (PARC_a2085).

## Riboflavin biosynthesis, plants and bacteria, GTP => riboflavin/FMN/FAD (module M00125, complete in this genome)
(1) GTP <=> 2,5-Diamino-6-(5-phospho-D-ribosylamino)pyrimidin-4(3H)-one. GTP + 4 H2O <=> Formate + 2,5-Diamino-6-(5-phospho-D-ribosylamino)pyrimidin-4(3H)-one + 2 Orthophosphate (R00425, EC 3.5.4.25). Catalysed by GTP cyclohydrolase II: ribA (PARC_a3314); 3,4-dihydroxy 2-butanone 4-phosphate synthase / GTP cyclohydrolase II: ribBA (PARC_a3152).
(2) 2,5-Diamino-6-(5-phospho-D-ribosylamino)pyrimidin-4(3H)-one <=> 5-Amino-6-(5'-phosphoribosylamino)uracil. 2,5-Diamino-6-(5-phospho-D-ribosylamino)pyrimidin-4(3H)-one + H2O <=> 5-Amino-6-(5'-phosphoribosylamino)uracil + Ammonia (R03459, EC 3.5.4.26). Catalysed by diaminohydroxyphosphoribosylaminopyrimidine deaminase / 5-amino-6-(5-phosphoribosylamino)uracil reductase: ribD (PARC_a3154).
(3) 5-Amino-6-(5'-phosphoribosylamino)uracil <=> 5-Amino-6-(5'-phospho-D-ribitylamino)uracil. 5-Amino-6-(5'-phospho-D-ribitylamino)uracil + NADP+ <=> 5-Amino-6-(5'-phosphoribosylamino)uracil + NADPH + H+ (R03458, EC 1.1.1.193). Catalysed by diaminohydroxyphosphoribosylaminopyrimidine deaminase / 5-amino-6-(5-phosphoribosylamino)uracil reductase: ribD.
(4) 5-Amino-6-(5'-phospho-D-ribitylamino)uracil <=> 5-Amino-6-(1-D-ribitylamino)uracil. 5-Amino-6-(5'-phospho-D-ribitylamino)uracil + H2O <=> 5-Amino-6-(1-D-ribitylamino)uracil + Orthophosphate (R07280, EC 3.1.3.104). Catalysed by FMN hydrolase / 5-amino-6-(5-phospho-D-ribitylamino)uracil phosphatase: PARC_a3839.
(5) New starting compound: D-Ribulose 5-phosphate <=> L-3,4-Dihydroxybutan-2-one 4-phosphate. D-Ribulose 5-phosphate <=> L-3,4-Dihydroxybutan-2-one 4-phosphate + Formate (R07281, EC 4.1.99.12). Catalysed by 3,4-dihydroxy 2-butanone 4-phosphate synthase: ribB (PARC_a1495); 3,4-dihydroxy 2-butanone 4-phosphate synthase / GTP cyclohydrolase II: ribBA.
(6) 5-Amino-6-(1-D-ribitylamino)uracil + L-3,4-Dihydroxybutan-2-one 4-phosphate <=> 6,7-Dimethyl-8-(D-ribityl)lumazine. 5-Amino-6-(1-D-ribitylamino)uracil + L-3,4-Dihydroxybutan-2-one 4-phosphate <=> 6,7-Dimethyl-8-(D-ribityl)lumazine + 2 H2O + Orthophosphate (R04457, EC 2.5.1.78). Catalysed by 6,7-dimethyl-8-ribityllumazine synthase: ribH (PARC_a3151).
(7) 6,7-Dimethyl-8-(D-ribityl)lumazine <=> Riboflavin. 2 6,7-Dimethyl-8-(D-ribityl)lumazine <=> Riboflavin + 5-Amino-6-(1-D-ribitylamino)uracil (R00066, EC 2.5.1.9). Catalysed by riboflavin synthase: ribE (PARC_a1757), ribE (PARC_a3153).
(8) Riboflavin <=> FMN. ATP + Riboflavin <=> ADP + FMN (R00549, EC 2.7.1.26). Catalysed by riboflavin kinase / FMN adenylyltransferase: ribF (PARC_a2864).
(9) FMN <=> FAD. ATP + FMN <=> Diphosphate + FAD (R00161, EC 2.7.7.2). Catalysed by riboflavin kinase / FMN adenylyltransferase: ribF.

## Leucine degradation, leucine => acetoacetate + acetyl-CoA (module M00036, complete in this genome)
(1) L-Leucine <=> 4-Methyl-2-oxopentanoate. L-Leucine + 2-Oxoglutarate <=> 4-Methyl-2-oxopentanoate + L-Glutamate (R01090, EC 2.6.1.42). Catalysed by branched-chain amino acid aminotransferase: ilvE.
(2) 4-Methyl-2-oxopentanoate + Enzyme N6-(lipoyl)lysine => [Dihydrolipoyllysine-residue (2-methylpropanoyl)transferase] S-(3-methylbutanoyl)dihydrolipoyllysine. 4-Methyl-2-oxopentanoate + Thiamin diphosphate <=> 3-Methyl-1-hydroxybutyl-ThPP + CO2 (R07601, EC 1.2.4.4). Catalysed by 2-oxoisovalerate dehydrogenase E1 component subunit alpha: bkdA1 (PARC_a1890); 2-oxoisovalerate dehydrogenase E1 component subunit beta: bkdA2 (PARC_a1891). Then: 3-Methyl-1-hydroxybutyl-ThPP + Enzyme N6-(lipoyl)lysine <=> [Dihydrolipoyllysine-residue (2-methylpropanoyl)transferase] S-(3-methylbutanoyl)dihydrolipoyllysine + Thiamin diphosphate (R07602, EC 1.2.4.4). Catalysed by 2-oxoisovalerate dehydrogenase E1 component subunit alpha: bkdA1; 2-oxoisovalerate dehydrogenase E1 component subunit beta: bkdA2.
(3) [Dihydrolipoyllysine-residue (2-methylpropanoyl)transferase] S-(3-methylbutanoyl)dihydrolipoyllysine <=> 3-Methylbutanoyl-CoA + Enzyme N6-(dihydrolipoyl)lysine. 3-Methylbutanoyl-CoA + Enzyme N6-(dihydrolipoyl)lysine <=> CoA + [Dihydrolipoyllysine-residue (2-methylpropanoyl)transferase] S-(3-methylbutanoyl)dihydrolipoyllysine (R04097, EC 2.3.1.168). Catalysed by 2-oxoisovalerate dehydrogenase E2 component (dihydrolipoyl transacylase): bkdB (PARC_a1892).
(4) Enzyme N6-(dihydrolipoyl)lysine <=> Enzyme N6-(lipoyl)lysine. Reaction R07618 (pdhD), as in step 6 of module M00009.
(5) From the product of step 3: 3-Methylbutanoyl-CoA <=> 3-Methylcrotonyl-CoA. 3-Methylbutanoyl-CoA + FAD <=> 3-Methylcrotonyl-CoA + FADH2 (R04095, EC 1.3.8.4). Catalysed by isovaleryl-CoA dehydrogenase: ivd (PARC_a2104).
(6) 3-Methylcrotonyl-CoA <=> 3-Methylglutaconyl-CoA. ATP + 3-Methylcrotonyl-CoA + HCO3- <=> ADP + Orthophosphate + 3-Methylglutaconyl-CoA (R04138, EC 6.4.1.4). Catalysed by 3-methylcrotonyl-CoA carboxylase alpha subunit: PARC_a2107; 3-methylcrotonyl-CoA carboxylase beta subunit: PARC_a2105.
(7) 3-Methylglutaconyl-CoA <=> (S)-3-Hydroxy-3-methylglutaryl-CoA. (S)-3-Hydroxy-3-methylglutaryl-CoA <=> 3-Methylglutaconyl-CoA + H2O (R02085, EC 4.2.1.18). Catalysed by methylglutaconyl-CoA hydratase: liuC (PARC_a2106).
(8) (S)-3-Hydroxy-3-methylglutaryl-CoA <=> Acetoacetate. (S)-3-Hydroxy-3-methylglutaryl-CoA <=> Acetyl-CoA + Acetoacetate (R01360, EC 4.1.3.4). Catalysed by hydroxymethylglutaryl-CoA lyase: hmgL (PARC_a2108).

## Ubiquinone biosynthesis, prokaryotes, chorismate (+ polyprenyl-PP) => ubiquinol (module M00117, complete in this genome)
(1) Chorismate <=> 4-Hydroxybenzoate. 4-Hydroxybenzoate + Pyruvate <=> Chorismate (R01302, EC 4.1.3.40). Catalysed by chorismate lyase: ubiC (PARC_a3107).
(2) 4-Hydroxybenzoate + all-trans-Polyprenyl diphosphate <=> 4-Hydroxy-3-polyprenylbenzoate. all-trans-Polyprenyl diphosphate + 4-Hydroxybenzoate <=> 4-Hydroxy-3-polyprenylbenzoate + Diphosphate (R05000, EC 2.5.1.39). Catalysed by 4-hydroxybenzoate polyprenyltransferase: ubiA (PARC_a3106).
(3) 4-Hydroxy-3-polyprenylbenzoate <=> 2-Polyprenylphenol. 2-Polyprenylphenol + CO2 <=> 4-Hydroxy-3-polyprenylbenzoate (R04985, EC 4.1.1.98). Catalysed by 4-hydroxy-3-polyprenylbenzoate decarboxylase: ubiD (PARC_a3822); flavin prenyltransferase: ubiX (PARC_a3091).
(4) 2-Polyprenylphenol <=> 2-Polyprenyl-6-hydroxyphenol. 2-Polyprenylphenol + NADPH + H+ + Oxygen <=> 2-Polyprenyl-6-hydroxyphenol + NADP+ + H2O (R08768, EC 1.14.13.240). Catalysed by 2-polyprenylphenol 6-hydroxylase: PARC_a3270.
(5) 2-Polyprenyl-6-hydroxyphenol <=> 2-Polyprenyl-6-methoxyphenol. 2-Polyprenyl-6-hydroxyphenol + S-Adenosyl-L-methionine <=> 2-Polyprenyl-6-methoxyphenol + S-Adenosyl-L-homocysteine (R08769, EC 2.1.1.222). Catalysed by 2-polyprenyl-6-hydroxyphenyl methylase / 3-demethylubiquinone-9 3-methyltransferase: ubiG (PARC_a2139).
(6) 2-Polyprenyl-6-methoxyphenol <=> 2-Methoxy-6-all-trans-polyprenyl-1,4-benzoquinol. 2-Polyprenyl-6-methoxyphenol + Oxygen <=> 2-Methoxy-6-all-trans-polyprenyl-1,4-benzoquinol + H2O (R12658, EC 1.14.13.-). Catalysed by 2-octaprenyl-6-methoxyphenol hydroxylase: ubiH (PARC_a3271).
(7) 2-Methoxy-6-all-trans-polyprenyl-1,4-benzoquinol <=> 5-Methoxy-2-methyl-3-(all-trans-polyprenyl)benzene-1,4-diol. S-Adenosyl-L-methionine + 2-Methoxy-6-all-trans-polyprenyl-1,4-benzoquinol <=> S-Adenosyl-L-homocysteine + 5-Methoxy-2-methyl-3-(all-trans-polyprenyl)benzene-1,4-diol (R09737, EC 2.1.1.201). Catalysed by demethylmenaquinone methyltransferase / 2-methoxy-6-polyprenyl-1,4-benzoquinol methylase: ubiE (PARC_a0109).
(8) 5-Methoxy-2-methyl-3-(all-trans-polyprenyl)benzene-1,4-diol <=> 3-Demethylubiquinol. 5-Methoxy-2-methyl-3-(all-trans-polyprenyl)benzene-1,4-diol + Reduced acceptor + Oxygen <=> 3-Demethylubiquinol + Acceptor + H2O (R12067, EC 1.14.99.60). Catalysed by 3-demethoxyubiquinol 3-hydroxylase: ubiF (PARC_a2681).
(9) 3-Demethylubiquinol <=> Ubiquinol. S-Adenosyl-L-methionine + 3-Demethylubiquinol <=> S-Adenosyl-L-homocysteine + Ubiquinol (R12657, EC 2.1.1.64). Catalysed by 2-polyprenyl-6-hydroxyphenyl methylase / 3-demethylubiquinone-9 3-methyltransferase: ubiG.

## Methylcitrate cycle (module M00982, complete in this genome)
(1) Oxaloacetate + Propanoyl-CoA <=> 2-Methylcitrate. 2-Methylcitrate + CoA <=> Propanoyl-CoA + Oxaloacetate + H2O (R00931, EC 2.3.3.5). Catalysed by 2-methylcitrate synthase: prpC.
(2) 2-Methylcitrate <=> 2-Methyl-trans-aconitate. 2-Methylcitrate <=> 2-Methyl-trans-aconitate + H2O (R11263, EC 4.2.1.117). Catalysed by 2-methylcitrate dehydratase (2-methyl-trans-aconitate forming): acnA (PARC_a2381).
(3) 2-Methyl-trans-aconitate <=> (Z)-But-2-ene-1,2,3-tricarboxylate (R11264, EC 5.3.3.-). Catalysed by 2-methylaconitate isomerase: PARC_a2380.
  Alternative to steps 2-3: 2-Methylcitrate <=> (Z)-But-2-ene-1,2,3-tricarboxylate. 2-Methylcitrate <=> (Z)-But-2-ene-1,2,3-tricarboxylate + H2O (R04424, EC 4.2.1.79). Catalysed by 2-methylcitrate dehydratase: prpD (PARC_a1735).
(4) (Z)-But-2-ene-1,2,3-tricarboxylate <=> (2S,3R)-3-Hydroxybutane-1,2,3-tricarboxylate. (2S,3R)-3-Hydroxybutane-1,2,3-tricarboxylate <=> (Z)-But-2-ene-1,2,3-tricarboxylate + H2O (R04425, EC 4.2.1.99). Catalysed by aconitate hydratase 2 / 2-methylisocitrate dehydratase: acnB; aconitate hydratase A / 2-methylisocitrate dehydratase: acnA.
(5) (2S,3R)-3-Hydroxybutane-1,2,3-tricarboxylate <=> Succinate. (2S,3R)-3-Hydroxybutane-1,2,3-tricarboxylate <=> Pyruvate + Succinate (R00409, EC 4.1.3.30). Catalysed by isocitrate/methylisocitrate lyase: aceA (PARC_b0038); methylisocitrate lyase: prpB (PARC_a2383).
(6) Succinate <=> Fumarate. Reaction R02164 (sdhA, sdhB, sdhC, sdhD), as in step 8 of module M00009.
(7) Fumarate <=> (S)-Malate. Reaction R01082 (fumA, fumC), as in step 9 of module M00009.
(8) (S)-Malate <=> Oxaloacetate. Reaction R00342 (mdh), as in step 10 of module M00009.

## Deoxyribonucleotide biosynthesis, ADP/GDP/CDP/UDP => dATP/dGTP/dCTP/dUTP (module M00053, complete in this genome)
(1) ADP <=> dADP. dADP + Thioredoxin disulfide + H2O <=> Thioredoxin + ADP (R02017, EC 1.17.4.1). Catalysed by ribonucleoside-diphosphate reductase alpha chain: nrdA (PARC_a2141); ribonucleoside-diphosphate reductase beta chain: nrdB (PARC_a2142).
(2) dADP <=> dATP. ATP + dADP <=> ADP + dATP (R01137, EC 2.7.4.6). Catalysed by nucleoside-diphosphate kinase: ndk (PARC_b0177).
(3) New starting compound: GDP <=> dGDP. dGDP + Thioredoxin disulfide + H2O <=> GDP + Thioredoxin (R02019, EC 1.17.4.1). Catalysed by ribonucleoside-diphosphate reductase alpha chain: nrdA; ribonucleoside-diphosphate reductase beta chain: nrdB.
(4) dGDP <=> dGTP. ATP + dGDP <=> ADP + dGTP (R01857, EC 2.7.4.6). Catalysed by nucleoside-diphosphate kinase: ndk.
(5) New starting compound: CDP <=> dCDP. dCDP + Thioredoxin disulfide + H2O <=> Thioredoxin + CDP (R02024, EC 1.17.4.1). Catalysed by ribonucleoside-diphosphate reductase alpha chain: nrdA; ribonucleoside-diphosphate reductase beta chain: nrdB.
(6) dCDP <=> dCTP. ATP + dCDP <=> ADP + dCTP (R02326, EC 2.7.4.6). Catalysed by nucleoside-diphosphate kinase: ndk.
(7) New starting compound: UDP <=> dUDP. dUDP + Thioredoxin disulfide + H2O <=> Thioredoxin + UDP (R02018, EC 1.17.4.1). Catalysed by ribonucleoside-diphosphate reductase alpha chain: nrdA; ribonucleoside-diphosphate reductase beta chain: nrdB.
(8) dUDP <=> dUTP. ATP + dUDP <=> ADP + dUTP (R02331, EC 2.7.4.6). Catalysed by nucleoside-diphosphate kinase: ndk.

## Gluconeogenesis, oxaloacetate => fructose-6P (module M00003, complete in this genome)
(1) Oxaloacetate <=> Phosphoenolpyruvate. ATP + Oxaloacetate <=> ADP + Phosphoenolpyruvate + CO2 (R00341, EC 4.1.1.49). Catalysed by phosphoenolpyruvate carboxykinase (ATP): pckA (PARC_a0321).
(2) Phosphoenolpyruvate <=> 2-Phospho-D-glycerate. 2-Phospho-D-glycerate <=> Phosphoenolpyruvate + H2O (R00658, EC 4.2.1.11). Catalysed by enolase 1/2/3: eno (PARC_a1010).
(3) 2-Phospho-D-glycerate <=> 3-Phospho-D-glycerate (R01518, EC 5.4.2.12). Catalysed by 2,3-bisphosphoglycerate-independent phosphoglycerate mutase: gpmI (PARC_a3532).
(4) 3-Phospho-D-glycerate <=> 3-Phospho-D-glyceroyl phosphate. ATP + 3-Phospho-D-glycerate <=> ADP + 3-Phospho-D-glyceroyl phosphate (R01512, EC 2.7.2.3). Catalysed by phosphoglycerate kinase: pgk (PARC_a3182).
(5) 3-Phospho-D-glyceroyl phosphate <=> D-Glyceraldehyde 3-phosphate. D-Glyceraldehyde 3-phosphate + Orthophosphate + NAD+ <=> 3-Phospho-D-glyceroyl phosphate + NADH + H+ (R01061, EC 1.2.1.12). Catalysed by glyceraldehyde 3-phosphate dehydrogenase (phosphorylating): gapA (PARC_a2285), gapA (PARC_a2535).
(6) D-Glyceraldehyde 3-phosphate <=> Glycerone phosphate (R01015, EC 5.3.1.1). Catalysed by triosephosphate isomerase (TIM): tpiA (PARC_a1177).
(7) Glycerone phosphate + D-Glyceraldehyde 3-phosphate <=> D-Fructose 1,6-bisphosphate. D-Fructose 1,6-bisphosphate <=> Glycerone phosphate + D-Glyceraldehyde 3-phosphate (R01068, EC 4.1.2.13). Catalysed by fructose-bisphosphate aldolase, class II: fbaA (PARC_a2604), fbaA (PARC_a3181).
(8) D-Fructose 1,6-bisphosphate <=> D-Fructose 6-phosphate. D-Fructose 1,6-bisphosphate + H2O <=> D-Fructose 6-phosphate + Orthophosphate (R00762, EC 3.1.3.11). Catalysed by fructose-1,6-bisphosphatase I: fbp (PARC_a2603), fbp (PARC_a3440).

## Siroheme biosynthesis, glutamyl-tRNA => siroheme (module M00846, complete in this genome)
(1) L-Glutamyl-tRNA(Glu) <=> (S)-4-Amino-5-oxopentanoate. Reaction R04109 (hemA), as in step 2 of module M00121.
(2) (S)-4-Amino-5-oxopentanoate <=> 5-Aminolevulinate. Reaction R02272 (hemL), as in step 3 of module M00121.
(3) 5-Aminolevulinate <=> Porphobilinogen. Reaction R00036 (hemB), as in step 4 of module M00121.
(4) Porphobilinogen <=> Hydroxymethylbilane. Reaction R00084 (hemC), as in step 5 of module M00121.
(5) Hydroxymethylbilane <=> Uroporphyrinogen III. Reaction R03165 (hemDX), as in step 6 of module M00121.
(6) Uroporphyrinogen III <=> Precorrin 2. 2 S-Adenosyl-L-methionine + Uroporphyrinogen III <=> 2 S-Adenosyl-L-homocysteine + Precorrin 2 (R03194, EC 2.1.1.107). Catalysed by uroporphyrin-III C-methyltransferase / precorrin-2 dehydrogenase / sirohydrochlorin ferrochelatase: cysG (PARC_a0282); uroporphyrin-III C-methyltransferase: cobA (PARC_a1698); uroporphyrinogen III methyltransferase / synthase: hemDX.
(7) Precorrin 2 <=> Sirohydrochlorin. Precorrin 2 + NAD+ <=> Sirohydrochlorin + NADH + H+ (R03947, EC 1.3.1.76). Catalysed by uroporphyrin-III C-methyltransferase / precorrin-2 dehydrogenase / sirohydrochlorin ferrochelatase: cysG.
(8) Sirohydrochlorin <=> Siroheme. Siroheme + 2 H+ <=> Fe2+ + Sirohydrochlorin (R02864, EC 4.99.1.4). Catalysed by uroporphyrin-III C-methyltransferase / precorrin-2 dehydrogenase / sirohydrochlorin ferrochelatase: cysG.

## Shikimate pathway, phosphoenolpyruvate + erythrose-4P => chorismate (module M00022, complete in this genome)
(1) Phosphoenolpyruvate + D-Erythrose 4-phosphate <=> 2-Dehydro-3-deoxy-D-arabino-heptonate 7-phosphate. Phosphoenolpyruvate + D-Erythrose 4-phosphate + H2O <=> 2-Dehydro-3-deoxy-D-arabino-heptonate 7-phosphate + Orthophosphate (R01826, EC 2.5.1.54). Catalysed by 3-deoxy-7-phosphoheptulonate synthase: aroF (PARC_b0824).
(2) 2-Dehydro-3-deoxy-D-arabino-heptonate 7-phosphate <=> 3-Dehydroquinate. 2-Dehydro-3-deoxy-D-arabino-heptonate 7-phosphate <=> 3-Dehydroquinate + Orthophosphate (R03083, EC 4.2.3.4). Catalysed by 3-dehydroquinate synthase: aroB (PARC_a0426).
(3) 3-Dehydroquinate <=> 3-Dehydroshikimate. 3-Dehydroquinate <=> 3-Dehydroshikimate + H2O (R03084, EC 4.2.1.10). Catalysed by 3-dehydroquinate dehydratase II: aroQ (PARC_a0240).
(4) 3-Dehydroshikimate <=> Shikimate. Shikimate + NADP+ <=> 3-Dehydroshikimate + NADPH + H+ (R02413, EC 1.1.1.25). Catalysed by shikimate dehydrogenase: aroE (PARC_a0036), aroE (PARC_a2845).
(5) Shikimate <=> Shikimate 3-phosphate. ATP + Shikimate <=> ADP + Shikimate 3-phosphate (R02412, EC 2.7.1.71). Catalysed by shikimate kinase: aroK (PARC_a0425).
(6) Shikimate 3-phosphate <=> 5-O-(1-Carboxyvinyl)-3-phosphoshikimate. Phosphoenolpyruvate + Shikimate 3-phosphate <=> Orthophosphate + 5-O-(1-Carboxyvinyl)-3-phosphoshikimate (R03460, EC 2.5.1.19). Catalysed by 3-phosphoshikimate 1-carboxyvinyltransferase: aroA (PARC_a2136).
(7) 5-O-(1-Carboxyvinyl)-3-phosphoshikimate <=> Chorismate. 5-O-(1-Carboxyvinyl)-3-phosphoshikimate <=> Chorismate + Orthophosphate (R01714, EC 4.2.3.5). Catalysed by chorismate synthase: aroC (PARC_a2773).

## Pyridoxal phosphate biosynthesis, erythrose-4P => pyridoxal-P (module M00124, complete in this genome)
(1) D-Erythrose 4-phosphate <=> 4-Phospho-D-erythronate. D-Erythrose 4-phosphate + NAD+ + H2O <=> 4-Phospho-D-erythronate + NADH + H+ (R01825, EC 1.2.1.72). Catalysed by D-erythrose 4-phosphate dehydrogenase: epd (PARC_a3183).
